Biosynthesis of steroids in Pseudomonas aeruginosa UCBPP-PA14
Subsystem of denitrification_NO_state (tracykuper/mimics), a genome-scale metabolic model of Pseudomonas aeruginosa UCBPP-PA14. It holds 4 reactions and 4 genes.

- CTP + 2-C-methyl-D-erythritol4-phosphate => PPi + 4--cytidine5-diphospho-2-C-methyl-D-erythritol in the default. 2-C-methyl-D-erythritol 4-phosphate cytidylyltransferase (EC 2.7.7.60), encoded by ispD.
- ATP + 4--cytidine5-diphospho-2-C-methyl-D-erythritol => ADP + 2-phospho-4--cytidine5-diphospho-2-C-methyl-D-erythritol in the default. 4-(cytidine 5'-diphospho)-2-C-methyl-D-erythritol kinase (EC 2.7.1.148), encoded by ipk.
- 2-phospho-4--cytidine5-diphospho-2-C-methyl-D-erythritol => CMP + 2-C-methyl-D-erythritol2-4-cyclodiphosphate in the default. 2-C-methyl-D-erythritol 2,4-cyclodiphosphate synthase (EC 4.6.1.12), encoded by ispF.
- Pyruvate + H+ + Glyceraldehyde3-phosphate => CO2 + 1-deoxy-D-xylulose5-phosphate in the default. 1-deoxy-D-xylulose 5-phosphate synthase (EC 2.2.1.7), encoded by dxs.